One subsystem of Desulfovibrio_3 (cgj-tang/MAMBO_MCMC_run), a genome-scale metabolic model of Nitratidesulfovibrio vulgaris RCH1: 4 reactions and 3 genes.
The model file names no subsystems; reactions are grouped by the subsystem or pathway that their identifiers have in BiGG, VMH, KEGG or MetaCyc, so a group may be only a fragment of its pathway.

reaction | equation | compartment | EC | gene rule | PMID
1D myo Inositol 1 phosphate phosphohydrolase | H2O + Inositol 1-phosphate → Phosphate + L-Inositol | cytosol_0 | 3.1.3.25 | fig|573059.4.peg.1713 | -
1D myo Inositol 4 phosphate phosphohydrolase | H2O + Inositol 4-phosphate → Phosphate + L-Inositol | cytosol_0 | 3.1.3.25 | fig|573059.4.peg.1713 | -
ATP:1D-myo-inositol-1,4,5-trisphosphate 3-phosphotransferase | ATP + Ins(1,4,5)P3 ⇌ ADP + Inositol 1,3,4,5-tetrakisphosphate | cytosol_0 | 2.7.1.127 | fig|573059.4.peg.2403 | -
3D 3 54 Trihydroxycyclohexane 1 2 dione acylhydrolase decyclizing | H2O + DKDI → H+ + 5-Deoxy glucuronic acid | cytosol_0 | 3.7.1.-, 3.7.1.22 | fig|573059.4.peg.3102 | -

Subsystem: Inositol phosphate metabolism